Cardiolipin Biosynthesis CL(i-13:0/i-16:0/18:2(9Z,11Z)/i-12:0) (SMP0058193, PW059118)

Organism: Homo sapiens
Category: Metabolite Pathway / Disease

Reactions:
1. NADH + Dihydroxyacetone phosphate + Hydrogen Ion => NAD + Glycerol 3-phosphate; enzyme: Glycerol-3-phosphate dehydrogenase [NAD(+)], cytoplasmic (GPD1)
2. Isotridecanoyl-CoA + Glycerol 3-phosphate => Coenzyme A + LPA(i-13:0/0:0); enzyme: Glycerol-3-phosphate acyltransferase 1, mitochondrial (GPAM)
3. LPA(i-13:0/0:0) + Isohexadecanoyl-CoA => Coenzyme A + PA(i-13:0/i-16:0); enzyme: 1-acyl-sn-glycerol-3-phosphate acyltransferase epsilon (AGPAT5)
4. PA(i-13:0/i-16:0) + Cytidine triphosphate => CDP-DG(i-13:0/i-16:0) + Pyrophosphate; enzyme: Phosphatidate cytidylyltransferase 2 (CDS2); EC 2.7.7.41
5. CDP-DG(i-13:0/i-16:0) + Glycerol 3-phosphate => Cytidine monophosphate + PGP(i-13:0/i-16:0); enzyme: CDP-diacylglycerol--glycerol-3-phosphate 3-phosphatidyltransferase, mitochondrial (PGS1); EC 2.7.8.5
6. Water + PGP(i-13:0/i-16:0) => PG(i-13:0/i-16:0) + Phosphate; enzyme: Phosphatidylglycerophosphatase and protein-tyrosine phosphatase 1 (PTPMT1)
7. PG(i-13:0/i-16:0) + CDP-DG(18:2(9Z,11Z)/i-12:0) => Cytidine monophosphate + CL(i-13:0/i-16:0/18:2(9Z,11Z)/i-12:0); enzyme: Cardiolipin synthase (CRLS1)

Linked pathways:
Glycolysis via Dihydroxyacetone phosphate

Proteins:
Phosphatidate cytidylyltransferase 2 (CDS2, O95674); Cardiolipin synthase (CRLS1, Q9UJA2); CDP-diacylglycerol--glycerol-3-phosphate 3-phosphatidyltransferase, mitochondrial (PGS1, Q32NB8); Glycerol-3-phosphate acyltransferase 1, mitochondrial (GPAM, Q9HCL2); Glycerol-3-phosphate dehydrogenase [NAD(+)], cytoplasmic (GPD1, P21695); Phosphatidylglycerophosphatase and protein-tyrosine phosphatase 1 (PTPMT1, Q8WUK0); 1-acyl-sn-glycerol-3-phosphate acyltransferase epsilon (AGPAT5, Q9NUQ2)

Metabolites:
CDP-DG(18:2(9Z,11Z)/i-12:0); CDP-DG(i-13:0/i-16:0); CL(i-13:0/i-16:0/18:2(9Z,11Z)/i-12:0); Coenzyme A; Cytidine monophosphate; Cytidine triphosphate; Dihydroxyacetone phosphate; Glycerol 3-phosphate; Hydrogen Ion; Isohexadecanoyl-CoA; Isotridecanoyl-CoA; LPA(i-13:0/0:0); NAD; NADH; PA(i-13:0/i-16:0); PG(i-13:0/i-16:0); PGP(i-13:0/i-16:0); Phosphate; Pyrophosphate; Water

Description:
Cardiolipin (CL) is an important component of the inner mitochondrial membrane where it constitutes about 20% of the total lipid composition. It is essential for the optimal function of numerous enzymes that are involved in mitochondrial energy metabolism. (Wikipedia) Cardiolipin biosynthesis occurs mainly in the mitochondria, but there also exists an alternative synthesis route for CDP-diacylglycerol that takes place in the endoplasmic reticulum. This second route may supplement this pathway. All membrane-localized enzymes are coloured dark green in the image. First, dihydroxyacetone phosphate (or glycerone phosphate) from glycolysis is used by the cytosolic enzyme glycerol-3-phosphate dehydrogenase [NAD(+)] to synthesize sn-glycerol 3-phosphate. Second, the mitochondrial outer membrane enzyme glycerol-3-phosphate acyltransferase esterifies an acyl-group to the sn-1 position of sn-glycerol 3-phosphate to form 1-acyl-sn-glycerol 3-phosphate (lysophosphatidic acid or LPA). Third, the enzyme 1-acyl-sn-glycerol-3-phosphate acyltransferase converts LPA into phosphatidic acid (PA or 1,2-diacyl-sn-glycerol 3-phosphate) by esterifying an acyl-group to the sn-2 position of the glycerol backbone. PA is then transferred to the inner mitochondrial membrane to continue cardiolipin synthesis. Fourth, magnesium-dependent phosphatidate cytidylyltransferase catalyzes the conversion of PA into CDP-diacylglycerol. Fifth, CDP-diacylglycerol--glycerol-3-phosphate 3-phosphatidyltransferase synthesizes phosphatidylglycerophosphate (PGP). Sixth, phosphatidylglycerophosphatase and protein-tyrosine phosphatase dephosphorylates PGP to form phosphatidylglycerol (PG). Last, cardiolipin synthase catalyzes the synthesis of cardiolipin by transferring a phosphatidyl group from a second CDP-diacylglycerol to PG. It requires a divalent metal cation cofactor. Newly synthesized cardiolipins undergo remodeling, a process carried out by the enzyme tafazzin. A mutated tafazzin gene disrupts this post-synthetic remodeling and causes Barth syndrome (BTHS), an X-linked human disease (PMID: 16973164). BTHS patients seem to lack acyl specificity and consequently, many potential cardiolipin species can exist (PMID: 16226238).

References:
PMID 16678169, PMID 21173190, PMID 22409430, PMID 18238778, PMID 16460752, PMID 24549054, PMID 7772607, PMID 14702039, PMID 17974005